SRR9275334.asm1 (Gibbons-Lab/2021_microbiome_course_data): Tyrosine, Tryptophan, and Phenylalanine Metabolism
Organism: an organism or community that the file does not name
22 reactions and 24 genes.
The model file names no subsystems; reactions are grouped by the subsystem or pathway that their identifiers have in BiGG, VMH, KEGG or MetaCyc, so a group may be only a fragment of its pathway.

1. 3-deoxy-D-arabino-heptulosonate 7-phosphate synthetase (DDPA), EC 2.5.1.54
   D-Erythrose 4-phosphate + H2O + Phosphoenolpyruvate => 2-Dehydro-3-deoxy-D-arabino-heptonate 7-phosphate + Phosphate  (cytosol)
   Genes: k141_56_12 or k141_56_13

2. 3-dehydroquinate synthase (DHQS), EC 4.2.3.4
   2-Dehydro-3-deoxy-D-arabino-heptonate 7-phosphate => 3-Dehydroquinate + Phosphate  (cytosol)
   Genes: k141_39_58

3. 3-dehydroquinate dehydratase, irreversible (DHQTi), EC 4.2.1.10
   3-Dehydroquinate => 3-Dehydroshikimate + H2O  (cytosol)
   Genes: k141_39_58 or k141_39_59 or k141_49_39

4. Shikimate dehydrogenase (SHK3Dr), EC 1.1.1.25, 1.1.1.282
   3-Dehydroshikimate + H+ + NADPH <=> NADP+ + Shikimate  (cytosol)
   Genes: k141_27_86 or k141_39_58

5. Shikimate kinase (SHKK), EC 2.7.1.71
   ATP + Shikimate => ADP + H+ + Shikimate 5-phosphate  (cytosol)
   Genes: k141_39_58

6. 3-phosphoshikimate 1-carboxyvinyltransferase (PSCVT), EC 2.5.1.19
   Phosphoenolpyruvate + Shikimate 5-phosphate <=> 5-O-(1-Carboxyvinyl)-3-phosphoshikimate + Phosphate  (cytosol)
   Genes: k141_29_15 or k141_39_58

7. Chorismate synthase (CHORS), EC 4.2.3.5
   5-O-(1-Carboxyvinyl)-3-phosphoshikimate => Chorismate + Phosphate  (cytosol)
   Genes: k141_39_57

8. Anthranilate synthase (ANS), EC 4.1.3.27
   Chorismate + L-Glutamine => Anthranilate + L-Glutamate + H+ + Pyruvate  (cytosol)
   Genes: k141_27_102 or k141_44_144 or (k141_27_102 and k141_28_20) or (k141_27_102 and k141_44_144)

9. Anthranilate phosphoribosyltransferase (ANPRT), EC 2.4.2.18
   Anthranilate + 5-Phospho-alpha-D-ribose 1-diphosphate => Diphosphate + N-(5-Phospho-D-ribosyl)anthranilate  (cytosol)
   Genes: k141_27_102 or k141_28_20 or k141_44_144

10. Phosphoribosylanthranilate isomerase (irreversible) (PRAIi), EC 5.3.1.24
   N-(5-Phospho-D-ribosyl)anthranilate => 1-(2-Carboxyphenylamino)-1-deoxy-D-ribulose 5-phosphate  (cytosol)
   Genes: k141_28_144

11. Indole-3-glycerol-phosphate synthase (IGPS), EC 4.1.1.48
   1-(2-Carboxyphenylamino)-1-deoxy-D-ribulose 5-phosphate + H+ => C'-(3-Indolyl)-glycerol 3-phosphate + CO2 + H2O  (cytosol)
   Genes: k141_27_33 or k141_44_144

12. Tryptophan synthase (indoleglycerol phosphate) (TRPS1), EC 4.2.1.20
   C'-(3-Indolyl)-glycerol 3-phosphate + L-Serine => Glyceraldehyde 3-phosphate + H2O + L-Tryptophan  (cytosol)
   Genes: k141_27_33 or k141_27_34 or (k141_27_33 and k141_27_34)

13. Tryptophan synthase (indoleglycerol phosphate) (TRPS3), EC 4.1.2.8, 4.2.1.20
   C'-(3-Indolyl)-glycerol 3-phosphate => Glyceraldehyde 3-phosphate + Indole  (cytosol)
   Genes: k141_27_33 or k141_27_34 or (k141_27_33 and k141_27_34)

14. Tryptophan synthase (indole) (TRPS2), EC 4.2.1.122, 4.2.1.20
   Indole + L-Serine => H2O + L-Tryptophan  (cytosol)
   Genes: k141_27_33 or (k141_27_33 and k141_27_34)

15. Phenylalanine transaminase (PHETA1), EC 2.6.1.1, 2.6.1.5, 2.6.1.57, 2.6.1.9
   2-Oxoglutarate + L-Phenylalanine <=> L-Glutamate + Phenylpyruvate  (cytosol)
   Genes: k141_27_78 or k141_29_185 or k141_41_15 or k141_42_28 or k141_44_187 or k141_49_5

16. Tyrosine transaminase (TYRTA), EC 2.6.1.1, 2.6.1.5, 2.6.1.57, 2.6.1.9
   2-Oxoglutarate + L-Tyrosine <=> 3-(4-Hydroxyphenyl)pyruvate + L-Glutamate  (cytosol)
   Genes: k141_27_78 or k141_41_15 or k141_42_28 or k141_44_187 or k141_49_5

17. Tyrosine transaminase  irreversible (TYRTAi), EC 2.6.1.1, 2.6.1.5, 2.6.1.57, 2.6.1.9
   3-(4-Hydroxyphenyl)pyruvate + L-Glutamate => 2-Oxoglutarate + L-Tyrosine  (cytosol)
   Genes: k141_29_185 or k141_49_5

18. Chorismate mutase (CHORM), EC 5.4.99.5
   Chorismate => Prephenate  (cytosol)
   Genes: k141_21_25

19. Prephenate dehydrogenase (PPND), EC 1.3.1.12
   NAD+ + Prephenate => 3-(4-Hydroxyphenyl)pyruvate + CO2 + NADH  (cytosol)
   Genes: k141_21_25 or k141_28_59

20. Prephenate dehydratase (PPNDH), EC 4.2.1.51, 4.2.1.91
   H+ + Prephenate => CO2 + H2O + Phenylpyruvate  (cytosol)
   Genes: k141_28_60

21. Indole 3 pyruvate decarboxylase (INDPYRD), EC 4.1.1.43, 4.1.1.74
   H+ + Indolepyruvate <=> CO2 + Indole 3 acetaldehyde  (cytosol)

22. Aldehyde dehydrogenase  indole 3 acetaldehyde  NADP (ALDD20y), EC 1.2.1.5
   H2O + Indole 3 acetaldehyde + NADP+ => 2 H+ + Indole 3 acetate + NADPH  (cytosol)
   Genes: k141_29_166

Genes: k141_29_166, k141_27_102, k141_28_20, k141_44_144, k141_21_25, k141_39_57, k141_56_12, k141_56_13, k141_39_58, k141_39_59, k141_49_39, k141_27_33, k141_27_78, k141_29_185, k141_41_15, k141_42_28, k141_44_187, k141_49_5, k141_28_59, k141_28_60, k141_28_144, k141_29_15, k141_27_86, k141_27_34